A KEGG organism pathway
Organism: Thermoleophilum album (Prokaryotes > Bacteria > Actinomycetota > Thermoleophilum) (part 1 of 6)
Projected from a reference pathway through KEGG orthologs, so not all of it need apply to this organism.

Reaction sequence 1:
Step 1: beta-D-Glucose 6-phosphate <=> D-Glucono-1,5-lactone 6-phosphate. beta-D-Glucose 6-phosphate + NADP+ <=> D-Glucono-1,5-lactone 6-phosphate + NADPH + H+ (R02736, EC 1.1.1.363, 1.1.1.49). Catalysed by glucose-6-phosphate 1-dehydrogenase: zwf (JDY09_06675). Alternatively: beta-D-Glucose 6-phosphate + NAD+ <=> D-Glucono-1,5-lactone 6-phosphate + NADH + H+ (R10907, EC 1.1.1.363). Catalysed by glucose-6-phosphate 1-dehydrogenase: zwf.
Step 2: D-Glucono-1,5-lactone 6-phosphate <=> 6-Phospho-D-gluconate. D-Glucono-1,5-lactone 6-phosphate + H2O <=> 6-Phospho-D-gluconate (R02035, EC 3.1.1.31). Catalysed by 6-phosphogluconolactonase: pgl (JDY09_06665).
Step 3: 6-Phospho-D-gluconate <=> D-Ribulose 5-phosphate. 6-Phospho-D-gluconate + NADP+ <=> D-Ribulose 5-phosphate + CO2 + NADPH + H+ (R01528, EC 1.1.1.44). Catalysed by 6-phosphogluconate dehydrogenase: gnd (JDY09_06680). Alternatively: 6-Phospho-D-gluconate + NAD+ <=> D-Ribulose 5-phosphate + CO2 + NADH + H+ (R10221, EC 1.1.1.343). Catalysed by 6-phosphogluconate dehydrogenase: gnd.
Step 4: D-Ribulose 5-phosphate <=> D-Xylulose 5-phosphate (R01529, EC 5.1.3.1). Catalysed by ribulose-phosphate 3-epimerase: rpe (JDY09_00880).
Step 5: From the product of step 3: D-Ribulose 5-phosphate <=> D-Ribose 5-phosphate. D-Ribose 5-phosphate <=> D-Ribulose 5-phosphate (R01056, EC 5.3.1.6). Catalysed by ribose 5-phosphate isomerase A: rpiA (JDY09_03640); ribose 5-phosphate isomerase B: JDY09_00845.
Step 6: D-Ribose 5-phosphate + D-Xylulose 5-phosphate <=> Sedoheptulose 7-phosphate + D-Glyceraldehyde 3-phosphate. Sedoheptulose 7-phosphate + D-Glyceraldehyde 3-phosphate <=> D-Ribose 5-phosphate + D-Xylulose 5-phosphate (R01641, EC 2.2.1.1). Catalysed by transketolase: tkt (JDY09_06690).
Step 7: Sedoheptulose 7-phosphate + D-Glyceraldehyde 3-phosphate <=> D-Erythrose 4-phosphate + D-Fructose 6-phosphate (R08575, EC 2.2.1.2). Catalysed by transaldolase / glucose-6-phosphate isomerase: tal (JDY09_06685).
Step 8: D-Erythrose 4-phosphate + D-Xylulose 5-phosphate <=> D-Fructose 6-phosphate + D-Glyceraldehyde 3-phosphate. D-Fructose 6-phosphate + D-Glyceraldehyde 3-phosphate <=> D-Erythrose 4-phosphate + D-Xylulose 5-phosphate (R01067, EC 2.2.1.1). Catalysed by transketolase: tkt.
Step 9: D-Fructose 6-phosphate <=> alpha-D-Glucose 6-phosphate. alpha-D-Glucose 6-phosphate <=> D-Fructose 6-phosphate (R13199, EC 5.3.1.9). Catalysed by transaldolase / glucose-6-phosphate isomerase: tal; glucose/mannose-6-phosphate isomerase: JDY09_02575.
Step 10: alpha-D-Glucose 6-phosphate <=> beta-D-Glucose 6-phosphate (R02739, EC 5.3.1.9). Catalysed by transaldolase / glucose-6-phosphate isomerase: tal; glucose/mannose-6-phosphate isomerase: JDY09_02575.

Reaction sequence 2:
Step 1: Pyruvate <=> (S)-2-Acetolactate. (S)-2-Acetolactate + CO2 <=> 2 Pyruvate (R00226, EC 2.2.1.6). Catalysed by acetolactate synthase I/II/III large subunit: ilvB (JDY09_04390); acetolactate synthase I/III small subunit: ilvN (JDY09_04395).
Step 2: (S)-2-Acetolactate <=> 3-Hydroxy-3-methyl-2-oxobutanoic acid (R05071, EC 1.1.1.86). Catalysed by ketol-acid reductoisomerase: ilvC (JDY09_04430).
Step 3: 3-Hydroxy-3-methyl-2-oxobutanoic acid => (R)-2,3-Dihydroxy-3-methylbutanoate. (R)-2,3-Dihydroxy-3-methylbutanoate + NADP+ <=> 3-Hydroxy-3-methyl-2-oxobutanoic acid + NADPH + H+ (R04440, EC 1.1.1.86). Catalysed by ketol-acid reductoisomerase: ilvC.
* Alternative to steps 2-3: (S)-2-Acetolactate => (R)-2,3-Dihydroxy-3-methylbutanoate. (R)-2,3-Dihydroxy-3-methylbutanoate + NADP+ <=> (S)-2-Acetolactate + NADPH + H+ (R04439, EC 1.1.1.86). Catalysed by ketol-acid reductoisomerase: ilvC.
Step 4: (R)-2,3-Dihydroxy-3-methylbutanoate <=> 3-Methyl-2-oxobutanoic acid. (R)-2,3-Dihydroxy-3-methylbutanoate <=> 3-Methyl-2-oxobutanoic acid + H2O (R04441, EC 4.2.1.9). Catalysed by dihydroxy-acid dehydratase: ilvD (JDY09_04095).
Step 5: 3-Methyl-2-oxobutanoic acid <=> L-Valine. L-Valine + 2-Oxoglutarate <=> 3-Methyl-2-oxobutanoic acid + L-Glutamate (R01214, EC 2.6.1.42). Catalysed by branched-chain amino acid aminotransferase: JDY09_04495, JDY09_09740.
Step 6: New starting compound: 2-Oxobutanoate <=> (S)-2-Aceto-2-hydroxybutanoate. Pyruvate + 2-Oxobutanoate <=> (S)-2-Aceto-2-hydroxybutanoate + CO2 (R08648, EC 2.2.1.6). Catalysed by acetolactate synthase I/II/III large subunit: ilvB; acetolactate synthase I/III small subunit: ilvN.
Step 7: (S)-2-Aceto-2-hydroxybutanoate <=> (R)-3-Hydroxy-3-methyl-2-oxopentanoate (R05069, EC 1.1.1.86). Catalysed by ketol-acid reductoisomerase: ilvC.
Step 8: (R)-3-Hydroxy-3-methyl-2-oxopentanoate => (R)-2,3-Dihydroxy-3-methylpentanoate. (R)-2,3-Dihydroxy-3-methylpentanoate + NADP+ <=> (R)-3-Hydroxy-3-methyl-2-oxopentanoate + NADPH + H+ (R05068, EC 1.1.1.86). Catalysed by ketol-acid reductoisomerase: ilvC.
Step 9: (R)-2,3-Dihydroxy-3-methylpentanoate <=> (S)-3-Methyl-2-oxopentanoic acid. (R)-2,3-Dihydroxy-3-methylpentanoate <=> (S)-3-Methyl-2-oxopentanoic acid + H2O (R05070, EC 4.2.1.9). Catalysed by dihydroxy-acid dehydratase: ilvD.
Step 10: (S)-3-Methyl-2-oxopentanoic acid <=> L-Isoleucine. L-Isoleucine + 2-Oxoglutarate <=> (S)-3-Methyl-2-oxopentanoic acid + L-Glutamate (R02199, EC 2.6.1.42). Catalysed by branched-chain amino acid aminotransferase: JDY09_04495, JDY09_09740.

Reaction sequence 3:
Step 1: 5-Phospho-alpha-D-ribose 1-diphosphate + L-Glutamine <=> 5-Phosphoribosylamine. 5-Phosphoribosylamine + Diphosphate + L-Glutamate <=> L-Glutamine + 5-Phospho-alpha-D-ribose 1-diphosphate + H2O (R01072, EC 2.4.2.14). Catalysed by amidophosphoribosyltransferase: purF (JDY09_00580).
Step 2: 5-Phosphoribosylamine <=> 5'-Phosphoribosylglycinamide. ATP + 5-Phosphoribosylamine + Glycine <=> ADP + Orthophosphate + 5'-Phosphoribosylglycinamide (R04144, EC 6.3.4.13). Catalysed by phosphoribosylamine---glycine ligase: purD (JDY09_00545).
Step 3: 5'-Phosphoribosylglycinamide <=> 5'-Phosphoribosyl-N-formylglycinamide. 10-Formyltetrahydrofolate + 5'-Phosphoribosylglycinamide <=> Tetrahydrofolate + 5'-Phosphoribosyl-N-formylglycinamide (R04325, EC 2.1.2.2). Catalysed by phosphoribosylglycinamide formyltransferase 1: JDY09_00585.
Step 4: 5'-Phosphoribosyl-N-formylglycinamide <=> 2-(Formamido)-N1-(5'-phosphoribosyl)acetamidine. ATP + 5'-Phosphoribosyl-N-formylglycinamide + L-Glutamine + H2O <=> ADP + Orthophosphate + 2-(Formamido)-N1-(5'-phosphoribosyl)acetamidine + L-Glutamate (R04463, EC 6.3.5.3). Catalysed by phosphoribosylformylglycinamidine synthase subunit PurS: purS (JDY09_00565); phosphoribosylformylglycinamidine synthase subunit PurQ / glutaminase: purQ (JDY09_00570); phosphoribosylformylglycinamidine synthase subunit PurL: purL (JDY09_00575).
Step 5: 2-(Formamido)-N1-(5'-phosphoribosyl)acetamidine <=> Aminoimidazole ribotide. ATP + 2-(Formamido)-N1-(5'-phosphoribosyl)acetamidine <=> ADP + Orthophosphate + Aminoimidazole ribotide (R04208, EC 6.3.3.1). Catalysed by phosphoribosylformylglycinamidine cyclo-ligase: purM (JDY09_00105).
Step 6: Aminoimidazole ribotide <=> 5-Carboxyamino-1-(5-phospho-D-ribosyl)imidazole. ATP + Aminoimidazole ribotide + HCO3- <=> ADP + Orthophosphate + 5-Carboxyamino-1-(5-phospho-D-ribosyl)imidazole (R07404, EC 6.3.4.18). Catalysed by 5-(carboxyamino)imidazole ribonucleotide synthase: JDY09_09220.
Step 7: 5-Carboxyamino-1-(5-phospho-D-ribosyl)imidazole <=> 1-(5-Phospho-D-ribosyl)-5-amino-4-imidazolecarboxylate (R07405, EC 5.4.99.18). Catalysed by 5-(carboxyamino)imidazole ribonucleotide mutase: JDY09_00550, purE (JDY09_09225).
Step 8: 1-(5-Phospho-D-ribosyl)-5-amino-4-imidazolecarboxylate <=> 1-(5'-Phosphoribosyl)-5-amino-4-(N-succinocarboxamide)-imidazole. ATP + 1-(5-Phospho-D-ribosyl)-5-amino-4-imidazolecarboxylate + L-Aspartate <=> ADP + Orthophosphate + 1-(5'-Phosphoribosyl)-5-amino-4-(N-succinocarboxamide)-imidazole (R04591, EC 6.3.2.6). Catalysed by phosphoribosylaminoimidazole-succinocarboxamide synthase: JDY09_00560.
Step 9: 1-(5'-Phosphoribosyl)-5-amino-4-(N-succinocarboxamide)-imidazole <=> 1-(5'-Phosphoribosyl)-5-amino-4-imidazolecarboxamide. 1-(5'-Phosphoribosyl)-5-amino-4-(N-succinocarboxamide)-imidazole <=> Fumarate + 1-(5'-Phosphoribosyl)-5-amino-4-imidazolecarboxamide (R04559, EC 4.3.2.2). Catalysed by adenylosuccinate lyase: JDY09_00555.
Step 10: 1-(5'-Phosphoribosyl)-5-amino-4-imidazolecarboxamide <=> 1-(5'-Phosphoribosyl)-5-formamido-4-imidazolecarboxamide. 10-Formyltetrahydrofolate + 1-(5'-Phosphoribosyl)-5-amino-4-imidazolecarboxamide <=> Tetrahydrofolate + 1-(5'-Phosphoribosyl)-5-formamido-4-imidazolecarboxamide (R04560, EC 2.1.2.3). Catalysed by phosphoribosylaminoimidazolecarboxamide formyltransferase / IMP cyclohydrolase: purH (JDY09_00590).
Step 11: 1-(5'-Phosphoribosyl)-5-formamido-4-imidazolecarboxamide <=> IMP. IMP + H2O <=> 1-(5'-Phosphoribosyl)-5-formamido-4-imidazolecarboxamide (R01127, EC 3.5.4.10). Catalysed by phosphoribosylaminoimidazolecarboxamide formyltransferase / IMP cyclohydrolase: purH.

Reaction sequence 4:
Step 1: Acetyl-CoA + Oxaloacetate <=> Citrate. Citrate + CoA <=> Acetyl-CoA + H2O + Oxaloacetate (R00351, EC 2.3.3.1). Catalysed by citrate synthase: JDY09_00790.
Step 2: Citrate <=> Isocitrate. Citrate <=> cis-Aconitate + H2O (R01325, EC 4.2.1.3). Catalysed by aconitate hydratase A / 2-methylisocitrate dehydratase: JDY09_06580. Then: Isocitrate <=> cis-Aconitate + H2O (R01900, EC 4.2.1.3). Catalysed by aconitate hydratase A / 2-methylisocitrate dehydratase: JDY09_06580. Alternatively: Citrate <=> Isocitrate (R01324, EC 4.2.1.3). Catalysed by aconitate hydratase A / 2-methylisocitrate dehydratase: JDY09_06580.
Step 3: Isocitrate <=> 2-Oxoglutarate. Isocitrate + NAD+ <=> 2-Oxoglutarate + CO2 + NADH + H+ (R00709, EC 1.1.1.41). Catalysed by isocitrate dehydrogenase (NAD+): JDY09_01255.
Step 4: 2-Oxoglutarate + Enzyme N6-(lipoyl)lysine => [Dihydrolipoyllysine-residue succinyltransferase] S-succinyldihydrolipoyllysine. 2-Oxoglutarate + Thiamin diphosphate <=> 3-Carboxy-1-hydroxypropyl-ThPP + CO2 (R00621, EC 1.2.4.2). Catalysed by multifunctional 2-oxoglutarate metabolism enzyme: JDY09_00770. Then: 3-Carboxy-1-hydroxypropyl-ThPP + Enzyme N6-(lipoyl)lysine <=> [Dihydrolipoyllysine-residue succinyltransferase] S-succinyldihydrolipoyllysine + Thiamin diphosphate (R03316, EC 1.2.4.2). Catalysed by multifunctional 2-oxoglutarate metabolism enzyme: JDY09_00770. Alternatively: 2-Oxoglutarate + Enzyme N6-(lipoyl)lysine <=> [Dihydrolipoyllysine-residue succinyltransferase] S-succinyldihydrolipoyllysine + CO2 (R01700, EC 1.2.4.2). Catalysed by multifunctional 2-oxoglutarate metabolism enzyme: JDY09_00770.
Step 5: [Dihydrolipoyllysine-residue succinyltransferase] S-succinyldihydrolipoyllysine => Succinyl-CoA + Enzyme N6-(dihydrolipoyl)lysine. Succinyl-CoA + Enzyme N6-(dihydrolipoyl)lysine <=> CoA + [Dihydrolipoyllysine-residue succinyltransferase] S-succinyldihydrolipoyllysine (R02570, EC 2.3.1.61). Catalysed by multifunctional 2-oxoglutarate metabolism enzyme: JDY09_00770.
Step 6: Enzyme N6-(dihydrolipoyl)lysine <=> Enzyme N6-(lipoyl)lysine. Enzyme N6-(dihydrolipoyl)lysine + NAD+ <=> Enzyme N6-(lipoyl)lysine + NADH + H+ (R07618, EC 1.8.1.4). Catalysed by dihydrolipoyl dehydrogenase: lpdA (JDY09_00415).
* Alternative to steps 4-5: 2-Oxoglutarate <=> Succinyl-CoA. 2 Reduced ferredoxin + Succinyl-CoA + CO2 + 2 H+ <=> 2 Oxidized ferredoxin + 2-Oxoglutarate + CoA (R01197, EC 1.2.7.11, 1.2.7.3). Catalysed by 2-oxoglutarate/2-oxoacid ferredoxin oxidoreductase subunit alpha: JDY09_01845; 2-oxoglutarate/2-oxoacid ferredoxin oxidoreductase subunit beta: JDY09_01850.
Step 7: Succinyl-CoA <=> Succinate. ATP + Succinate + CoA <=> ADP + Orthophosphate + Succinyl-CoA (R00405, EC 6.2.1.5). Catalysed by succinyl-CoA synthetase alpha subunit: JDY09_03160, sucD (JDY09_09140); succinyl-CoA synthetase beta subunit: JDY09_03165, sucC (JDY09_09135).
Step 8: Succinate <=> Fumarate. Quinone + Succinate <=> Hydroquinone + Fumarate (R02164, EC 1.3.5.1). Catalysed by succinate dehydrogenase flavoprotein subunit: JDY09_01245; succinate dehydrogenase iron-sulfur subunit: JDY09_01240; succinate dehydrogenase cytochrome b subunit: JDY09_01235.
Step 9: Fumarate <=> (S)-Malate. (S)-Malate <=> Fumarate + H2O (R01082, EC 4.2.1.2). Catalysed by fumarate hydratase, class II: JDY09_09470.
Step 10: (S)-Malate <=> Oxaloacetate. (S)-Malate + NAD+ <=> Oxaloacetate + NADH + H+ (R00342, EC 1.1.1.37). Catalysed by malate dehydrogenase: JDY09_01260.

Reaction sequence 5:
Step 1: 5-Phospho-alpha-D-ribose 1-diphosphate <=> 1-(5-Phospho-D-ribosyl)-ATP. 1-(5-Phospho-D-ribosyl)-ATP + Diphosphate <=> ATP + 5-Phospho-alpha-D-ribose 1-diphosphate (R01071, EC 2.4.2.17). Catalysed by ATP phosphoribosyltransferase: JDY09_04560; ATP phosphoribosyltransferase regulatory subunit: JDY09_04555.
Step 2: 1-(5-Phospho-D-ribosyl)-ATP <=> Phosphoribosyl-AMP. 1-(5-Phospho-D-ribosyl)-ATP + H2O <=> Phosphoribosyl-AMP + Diphosphate (R04035, EC 3.6.1.31). Catalysed by phosphoribosyl-AMP cyclohydrolase / phosphoribosyl-ATP pyrophosphohydrolase: JDY09_06085.
Step 3: Phosphoribosyl-AMP <=> 5-(5-Phospho-D-ribosylaminoformimino)-1-(5-phosphoribosyl)-imidazole-4-carboxamide. Phosphoribosyl-AMP + H2O <=> 5-(5-Phospho-D-ribosylaminoformimino)-1-(5-phosphoribosyl)-imidazole-4-carboxamide (R04037, EC 3.5.4.19). Catalysed by phosphoribosyl-AMP cyclohydrolase / phosphoribosyl-ATP pyrophosphohydrolase: JDY09_06085.
Step 4: 5-(5-Phospho-D-ribosylaminoformimino)-1-(5-phosphoribosyl)-imidazole-4-carboxamide <=> N-(5'-Phospho-D-1'-ribulosylformimino)-5-amino-1-(5''-phospho-D-ribosyl)-4-imidazolecarboxamide (R04640, EC 5.3.1.16). Catalysed by phosphoribosylformimino-5-aminoimidazole carboxamide ribotide isomerase: hisA (JDY09_04580).
Step 5: N-(5'-Phospho-D-1'-ribulosylformimino)-5-amino-1-(5''-phospho-D-ribosyl)-4-imidazolecarboxamide <=> D-erythro-1-(Imidazol-4-yl)glycerol 3-phosphate. N-(5'-Phospho-D-1'-ribulosylformimino)-5-amino-1-(5''-phospho-D-ribosyl)-4-imidazolecarboxamide + L-Glutamine <=> D-erythro-1-(Imidazol-4-yl)glycerol 3-phosphate + 1-(5'-Phosphoribosyl)-5-amino-4-imidazolecarboxamide + L-Glutamate (R04558, EC 4.3.2.10). Catalysed by imidazole glycerol-phosphate synthase subunit HisF: hisF (JDY09_04585); imidazole glycerol-phosphate synthase subunit HisH: hisH (JDY09_04575).
Step 6: D-erythro-1-(Imidazol-4-yl)glycerol 3-phosphate <=> 3-(Imidazol-4-yl)-2-oxopropyl phosphate. D-erythro-1-(Imidazol-4-yl)glycerol 3-phosphate <=> 3-(Imidazol-4-yl)-2-oxopropyl phosphate + H2O (R03457, EC 4.2.1.19). Catalysed by imidazoleglycerol-phosphate dehydratase: hisB (JDY09_04570).
Step 7: 3-(Imidazol-4-yl)-2-oxopropyl phosphate <=> L-Histidinol phosphate. L-Histidinol phosphate + 2-Oxoglutarate <=> 3-(Imidazol-4-yl)-2-oxopropyl phosphate + L-Glutamate (R03243, EC 2.6.1.9). Catalysed by histidinol-phosphate aminotransferase: hisC (JDY09_03815), JDY09_07100, JDY09_08550.
Step 8: L-Histidinol phosphate <=> L-Histidinol. L-Histidinol phosphate + H2O <=> L-Histidinol + Orthophosphate (R03013, EC 3.1.3.15). Catalysed by histidinol-phosphatase (PHP family): JDY09_07745.
Step 9: L-Histidinol <=> L-Histidinal. L-Histidinol + NAD+ <=> L-Histidinal + NADH + H+ (R03012, EC 1.1.1.23). Catalysed by histidinol dehydrogenase: hisD (JDY09_04565).
Step 10: L-Histidinal <=> L-Histidine. L-Histidinal + H2O + NAD+ <=> L-Histidine + NADH + H+ (R01163, EC 1.1.1.23). Catalysed by histidinol dehydrogenase: hisD.

Reaction sequence 6:
Step 1: L-Aspartate <=> 4-Phospho-L-aspartate. ATP + L-Aspartate <=> ADP + 4-Phospho-L-aspartate (R00480, EC 2.7.2.4). Catalysed by aspartate kinase: JDY09_01225.
Step 2: 4-Phospho-L-aspartate <=> L-Aspartate 4-semialdehyde. L-Aspartate 4-semialdehyde + Orthophosphate + NADP+ <=> 4-Phospho-L-aspartate + NADPH + H+ (R02291, EC 1.2.1.11). Catalysed by aspartate-semialdehyde dehydrogenase: JDY09_01230.
Step 3: L-Aspartate 4-semialdehyde <=> (2S,4S)-4-Hydroxy-2,3,4,5-tetrahydrodipicolinate. L-Aspartate 4-semialdehyde + Pyruvate <=> (2S,4S)-4-Hydroxy-2,3,4,5-tetrahydrodipicolinate + H2O (R10147, EC 4.3.3.7). Catalysed by 4-hydroxy-tetrahydrodipicolinate synthase: dapA (JDY09_05180).
Step 4: (2S,4S)-4-Hydroxy-2,3,4,5-tetrahydrodipicolinate <=> 2,3,4,5-Tetrahydrodipicolinate. 2,3,4,5-Tetrahydrodipicolinate + NAD+ + H2O <=> (2S,4S)-4-Hydroxy-2,3,4,5-tetrahydrodipicolinate + NADH + H+ (R04198, EC 1.17.1.8). Catalysed by 4-hydroxy-tetrahydrodipicolinate reductase: JDY09_05190. Alternatively: 2,3,4,5-Tetrahydrodipicolinate + NADP+ + H2O <=> (2S,4S)-4-Hydroxy-2,3,4,5-tetrahydrodipicolinate + NADPH + H+ (R04199, EC 1.17.1.8). Catalysed by 4-hydroxy-tetrahydrodipicolinate reductase: JDY09_05190.
Step 5: 2,3,4,5-Tetrahydrodipicolinate <=> LL-2,6-Diaminoheptanedioate. LL-2,6-Diaminoheptanedioate + 2-Oxoglutarate <=> 2,3,4,5-Tetrahydrodipicolinate + L-Glutamate + H2O (R07613, EC 2.6.1.83). Catalysed by LL-diaminopimelate aminotransferase: JDY09_05110.
Step 6: LL-2,6-Diaminoheptanedioate <=> meso-2,6-Diaminoheptanedioate (R02735, EC 5.1.1.7). Catalysed by diaminopimelate epimerase: dapF (JDY09_05115).
Step 7: meso-2,6-Diaminoheptanedioate <=> L-Lysine. meso-2,6-Diaminoheptanedioate <=> L-Lysine + CO2 (R00451, EC 4.1.1.20). Catalysed by diaminopimelate decarboxylase: lysA (JDY09_07530).

Reaction sequence 7:
Step 1: ADP <=> dADP. dADP + Thioredoxin disulfide + H2O <=> Thioredoxin + ADP (R02017, EC 1.17.4.1). Catalysed by ribonucleoside-diphosphate reductase alpha chain: JDY09_08870; ribonucleoside-diphosphate reductase beta chain: JDY09_01560, JDY09_08425.
Step 2: dADP <=> dATP. ATP + dADP <=> ADP + dATP (R01137, EC 2.7.4.6). Catalysed by nucleoside-diphosphate kinase: ndk (JDY09_06285).
Step 3: New starting compound: GDP <=> dGDP. dGDP + Thioredoxin disulfide + H2O <=> GDP + Thioredoxin (R02019, EC 1.17.4.1). Catalysed by ribonucleoside-diphosphate reductase alpha chain: JDY09_08870; ribonucleoside-diphosphate reductase beta chain: JDY09_01560, JDY09_08425.
Step 4: dGDP <=> dGTP. ATP + dGDP <=> ADP + dGTP (R01857, EC 2.7.4.6). Catalysed by nucleoside-diphosphate kinase: ndk.
Step 5: New starting compound: CDP <=> dCDP. dCDP + Thioredoxin disulfide + H2O <=> Thioredoxin + CDP (R02024, EC 1.17.4.1). Catalysed by ribonucleoside-diphosphate reductase alpha chain: JDY09_08870; ribonucleoside-diphosphate reductase beta chain: JDY09_01560, JDY09_08425.
Step 6: dCDP <=> dCTP. ATP + dCDP <=> ADP + dCTP (R02326, EC 2.7.4.6). Catalysed by nucleoside-diphosphate kinase: ndk.
Step 7: New starting compound: UDP <=> dUDP. dUDP + Thioredoxin disulfide + H2O <=> Thioredoxin + UDP (R02018, EC 1.17.4.1). Catalysed by ribonucleoside-diphosphate reductase alpha chain: JDY09_08870; ribonucleoside-diphosphate reductase beta chain: JDY09_01560, JDY09_08425.
Step 8: dUDP <=> dUTP. ATP + dUDP <=> ADP + dUTP (R02331, EC 2.7.4.6). Catalysed by nucleoside-diphosphate kinase: ndk.

Reaction sequence 8:
Step 1: Phosphoenolpyruvate + D-Erythrose 4-phosphate <=> 2-Dehydro-3-deoxy-D-arabino-heptonate 7-phosphate. Phosphoenolpyruvate + D-Erythrose 4-phosphate + H2O <=> 2-Dehydro-3-deoxy-D-arabino-heptonate 7-phosphate + Orthophosphate (R01826, EC 2.5.1.54). Catalysed by 3-deoxy-7-phosphoheptulonate synthase: aroF (JDY09_03820).
Step 2: 2-Dehydro-3-deoxy-D-arabino-heptonate 7-phosphate <=> 3-Dehydroquinate. 2-Dehydro-3-deoxy-D-arabino-heptonate 7-phosphate <=> 3-Dehydroquinate + Orthophosphate (R03083, EC 4.2.3.4). Catalysed by shikimate kinase / 3-dehydroquinate synthase: JDY09_05655.
Step 3: 3-Dehydroquinate <=> 3-Dehydroshikimate. 3-Dehydroquinate <=> 3-Dehydroshikimate + H2O (R03084, EC 4.2.1.10). Catalysed by 3-dehydroquinate dehydratase II: JDY09_05650.
Step 4: 3-Dehydroshikimate <=> Shikimate. Shikimate + NADP+ <=> 3-Dehydroshikimate + NADPH + H+ (R02413, EC 1.1.1.25). Catalysed by shikimate dehydrogenase: aroE (JDY09_05730).
Step 5: Shikimate <=> Shikimate 3-phosphate. ATP + Shikimate <=> ADP + Shikimate 3-phosphate (R02412, EC 2.7.1.71). Catalysed by shikimate kinase / 3-dehydroquinate synthase: JDY09_05655.
Step 6: Shikimate 3-phosphate <=> 5-O-(1-Carboxyvinyl)-3-phosphoshikimate. Phosphoenolpyruvate + Shikimate 3-phosphate <=> Orthophosphate + 5-O-(1-Carboxyvinyl)-3-phosphoshikimate (R03460, EC 2.5.1.19). Catalysed by 3-phosphoshikimate 1-carboxyvinyltransferase: aroA (JDY09_03830).
Step 7: 5-O-(1-Carboxyvinyl)-3-phosphoshikimate <=> Chorismate. 5-O-(1-Carboxyvinyl)-3-phosphoshikimate <=> Chorismate + Orthophosphate (R01714, EC 4.2.3.5). Catalysed by chorismate synthase: aroC (JDY09_05660).

Reaction sequence 9:
Step 1: Chorismate <=> Anthranilate. Chorismate + Ammonia <=> Anthranilate + Pyruvate + H2O (R00985, EC 4.1.3.27). Catalysed by anthranilate synthase component I: trpE (JDY09_06080); anthranilate synthase component II: JDY09_06075. Alternatively: Chorismate + L-Glutamine <=> Anthranilate + Pyruvate + L-Glutamate (R00986, EC 4.1.3.27). Catalysed by anthranilate synthase component I: trpE; anthranilate synthase component II: JDY09_06075.
Step 2: Anthranilate <=> N-(5-Phospho-D-ribosyl)anthranilate. N-(5-Phospho-D-ribosyl)anthranilate + Diphosphate <=> Anthranilate + 5-Phospho-alpha-D-ribose 1-diphosphate (R01073, EC 2.4.2.18). Catalysed by anthranilate phosphoribosyltransferase: trpD (JDY09_06070).
Step 3: N-(5-Phospho-D-ribosyl)anthranilate <=> 1-(2-Carboxyphenylamino)-1-deoxy-D-ribulose 5-phosphate (R03509, EC 5.3.1.24). Catalysed by phosphoribosylanthranilate isomerase: JDY09_06055.
Step 4: 1-(2-Carboxyphenylamino)-1-deoxy-D-ribulose 5-phosphate <=> Indoleglycerol phosphate. 1-(2-Carboxyphenylamino)-1-deoxy-D-ribulose 5-phosphate <=> Indoleglycerol phosphate + CO2 + H2O (R03508, EC 4.1.1.48). Catalysed by indole-3-glycerol phosphate synthase: trpC (JDY09_06065).
Step 5: Indoleglycerol phosphate <=> L-Tryptophan. L-Serine + Indoleglycerol phosphate <=> L-Tryptophan + D-Glyceraldehyde 3-phosphate + H2O (R02722, EC 4.2.1.20). Catalysed by tryptophan synthase alpha chain: JDY09_06045; tryptophan synthase beta chain: trpB (JDY09_06050).

Reaction sequence 10:
Step 1: L-Glutamate <=> N-Acetyl-L-glutamate. Acetyl-CoA + L-Glutamate <=> CoA + N-Acetyl-L-glutamate (R00259, EC 2.3.1.1). Catalysed by glutamate N-acetyltransferase / amino-acid N-acetyltransferase: argJ (JDY09_04245).
Step 2: N-Acetyl-L-glutamate <=> N-Acetyl-L-glutamate 5-phosphate. ATP + N-Acetyl-L-glutamate <=> ADP + N-Acetyl-L-glutamate 5-phosphate (R02649, EC 2.7.2.8). Catalysed by acetylglutamate kinase: argB (JDY09_04250).
Step 3: N-Acetyl-L-glutamate 5-phosphate <=> N-Acetyl-L-glutamate 5-semialdehyde. N-Acetyl-L-glutamate 5-semialdehyde + Orthophosphate + NADP+ <=> N-Acetyl-L-glutamate 5-phosphate + NADPH + H+ (R03443, EC 1.2.1.38). Catalysed by N-acetyl-gamma-glutamyl-phosphate reductase: argC (JDY09_04240).
Step 4: N-Acetyl-L-glutamate 5-semialdehyde <=> N-Acetylornithine. N-Acetylornithine + 2-Oxoglutarate <=> N-Acetyl-L-glutamate 5-semialdehyde + L-Glutamate (R02283, EC 2.6.1.11). Catalysed by acetylornithine/N-succinyldiaminopimelate aminotransferase: JDY09_04255.
Step 5: N-Acetylornithine <=> L-Ornithine. N-Acetylornithine + H2O <=> Acetate + L-Ornithine (R00669, EC 3.5.1.16). Catalysed by acetylornithine deacetylase: JDY09_08060. Alternatively: N-Acetylornithine + L-Glutamate <=> L-Ornithine + N-Acetyl-L-glutamate (R02282, EC 2.3.1.35). Catalysed by glutamate N-acetyltransferase / amino-acid N-acetyltransferase: argJ.

Reaction sequence 11:
Step 1: Glycerone phosphate <=> D-Glyceraldehyde 3-phosphate. D-Glyceraldehyde 3-phosphate <=> Glycerone phosphate (R01015, EC 5.3.1.1). Catalysed by triosephosphate isomerase (TIM): JDY09_02915.
Step 2: D-Glyceraldehyde 3-phosphate <=> 3-Phospho-D-glyceroyl phosphate. D-Glyceraldehyde 3-phosphate + Orthophosphate + NAD+ <=> 3-Phospho-D-glyceroyl phosphate + NADH + H+ (R01061, EC 1.2.1.12). Catalysed by glyceraldehyde 3-phosphate dehydrogenase (phosphorylating): gap (JDY09_02905).
Step 3: 3-Phospho-D-glyceroyl phosphate <=> 3-Phospho-D-glycerate. ATP + 3-Phospho-D-glycerate <=> ADP + 3-Phospho-D-glyceroyl phosphate (R01512, EC 2.7.2.3). Catalysed by phosphoglycerate kinase: JDY09_02910.
Step 4: 3-Phospho-D-glycerate <=> 2-Phospho-D-glycerate. 2-Phospho-D-glycerate <=> 3-Phospho-D-glycerate (R01518, EC 5.4.2.12). Catalysed by 2,3-bisphosphoglycerate-independent phosphoglycerate mutase: JDY09_02920.
Step 5: 2-Phospho-D-glycerate <=> Phosphoenolpyruvate. 2-Phospho-D-glycerate <=> Phosphoenolpyruvate + H2O (R00658, EC 4.2.1.11). Catalysed by enolase 1/2/3: eno (JDY09_01475).
Step 6: Phosphoenolpyruvate <=> Pyruvate. ATP + Pyruvate <=> ADP + Phosphoenolpyruvate (R00200, EC 2.7.1.40). Catalysed by pyruvate kinase: pyk (JDY09_08130).

Reaction sequence 12:
Step 1: L-Aspartate <=> 4-Phospho-L-aspartate. Reaction R00480 (JDY09_01225), as in step 1 of reaction sequence 6.
Step 2: 4-Phospho-L-aspartate <=> L-Aspartate 4-semialdehyde. Reaction R02291 (JDY09_01230), as in step 2 of reaction sequence 6.
Step 3: L-Aspartate 4-semialdehyde <=> L-Homoserine. L-Homoserine + NAD+ <=> L-Aspartate 4-semialdehyde + NADH + H+ (R01773, EC 1.1.1.3). Catalysed by homoserine dehydrogenase: JDY09_07525. Alternatively: L-Homoserine + NADP+ <=> L-Aspartate 4-semialdehyde + NADPH + H+ (R01775, EC 1.1.1.3). Catalysed by homoserine dehydrogenase: JDY09_07525.
Step 4: L-Homoserine <=> O-Phospho-L-homoserine. ATP + L-Homoserine <=> ADP + O-Phospho-L-homoserine (R01771, EC 2.7.1.39). Catalysed by homoserine kinase: thrB (JDY09_07515).
Step 5: O-Phospho-L-homoserine <=> L-Threonine. O-Phospho-L-homoserine + H2O <=> L-Threonine + Orthophosphate (R01466, EC 4.2.3.1). Catalysed by threonine synthase: JDY09_05370, JDY09_07520.

Reaction sequence 13 (genes listed for only part of it):
Step 1: Geranylgeranyl diphosphate <=> Prephytoene diphosphate. 2 Geranylgeranyl diphosphate <=> Diphosphate + Prephytoene diphosphate (R02065, EC 2.5.1.32). Catalysed by 15-cis-phytoene synthase: JDY09_02345.
Step 2: Prephytoene diphosphate <=> 15-cis-Phytoene. Prephytoene diphosphate <=> Diphosphate + 15-cis-Phytoene (R04218, EC 2.5.1.32). Catalysed by 15-cis-phytoene synthase: JDY09_02345.
Step 3: 15-cis-Phytoene <=> 15,9'-dicis-Phytofluene. Reaction R09653. No gene is listed for this step.
Step 4: 15,9'-dicis-Phytofluene <=> 9,15,9'-tricis-zeta-Carotene. Reaction R09654. No gene is listed for this step.
Step 5: 9,15,9'-tricis-zeta-Carotene <=> 9,9'-dicis-zeta-Carotene. Reaction R09655. No gene is listed for this step.
Step 6: 9,9'-dicis-zeta-Carotene <=> 7,9,9'-tricis-Neurosporene. Reaction R09656. No gene is listed for this step.
Step 7: 7,9,9'-tricis-Neurosporene <=> 7,9,7',9'-tetracis-Lycopene. Reaction R09658. No gene is listed for this step.
Step 8: 7,9,7',9'-tetracis-Lycopene <=> Lycopene. Reaction R07512. No gene is listed for this step.
Step 9: From the product of step 2: 15-cis-Phytoene <=> all-trans-Phytofluene. 15-cis-Phytoene + Acceptor <=> all-trans-Phytofluene + Reduced acceptor (R09692, EC 1.3.99.28, 1.3.99.29, 1.3.99.31). Catalysed by phytoene desaturase: crtI (JDY09_02340).
Step 10: all-trans-Phytofluene <=> all-trans-zeta-Carotene. all-trans-Phytofluene + Acceptor <=> all-trans-zeta-Carotene + Reduced acceptor (R04787, EC 1.3.99.28, 1.3.99.29, 1.3.99.31). Catalysed by phytoene desaturase: crtI.
Step 11: all-trans-zeta-Carotene <=> all-trans-Neurosporene. all-trans-zeta-Carotene + Reduced acceptor + Oxygen <=> all-trans-Neurosporene + 2 H2O + Acceptor (R04798, EC 1.3.99.26, 1.3.99.28, 1.3.99.31). Catalysed by phytoene desaturase: crtI.
Step 12: all-trans-Neurosporene <=> Lycopene. all-trans-Neurosporene + Reduced acceptor + Oxygen <=> Lycopene + Acceptor + 2 H2O (R04800, EC 1.3.99.26, 1.3.99.31). Catalysed by phytoene desaturase: crtI.

Reaction sequence 14:
Step 1: IMP <=> Xanthosine 5'-phosphate. IMP + NAD+ + H2O <=> Xanthosine 5'-phosphate + NADH + H+ (R01130, EC 1.1.1.205). Catalysed by IMP dehydrogenase: JDY09_06835.

The pathway described above: Metabolic pathways - Thermoleophilum album
KEGG pathway talu01100
Class: Pathway map
